Acidithiobacillus_caldus_ac_classic_2_SEED_model (wupeng1998/Acidithiobacillus-Ameehan): Valine, leucine and isoleucine degradation
Organism: Acidithiobacillus caldus
4 reactions and 3 genes.
The model file names no subsystems; reactions are grouped by the subsystem or pathway that their identifiers have in BiGG, VMH, KEGG or MetaCyc, so a group may be only a fragment of its pathway.

reaction | equation | compartment | EC | gene rule | PMID
L-Isoleucine:2-oxoglutarate aminotransferase | 2-Oxoglutarate + L-Isoleucine <=> L-Glutamate + 3MOP | cytosol_0 | 2.6.1.42 | fig|6666666.949559.peg.131 | -
L-Valine:2-oxoglutarate aminotransferase | 2-Oxoglutarate + L-Valine <=> L-Glutamate + 3-Methyl-2-oxobutanoate | cytosol_0 | 2.6.1.42, 2.6.1.6 | fig|6666666.949559.peg.131 | -
L-Leucine:2-oxoglutarate aminotransferase | 2-Oxoglutarate + L-Leucine <=> L-Glutamate + 4MOP | cytosol_0 | 2.6.1.42, 2.6.1.6, 2.6.1.67 | fig|6666666.949559.peg.131 | -
L-Alanine:3-oxopropanoate aminotransferase | L-Alanine + 3-Oxo-2-methylpropanoate <=> Pyruvate + L-3-Amino-isobutyrate | cytosol_0 | 2.6.1.18 | fig|6666666.949559.peg.589 or fig|6666666.949559.peg.584 | -

Genes: fig|6666666.949559.peg.131, fig|6666666.949559.peg.589, fig|6666666.949559.peg.584